Alternate Carbon and Nitrogen source, Amines and Polyamines Metabolism in an organism or community that the file does not name
Subsystem of SRR9222442.asm1 (Gibbons-Lab/2021_microbiome_course_data), a genome-scale metabolic model of an organism or community that the file does not name. It holds 22 reactions and 7 genes.
The model file names no subsystems; reactions are grouped by the subsystem or pathway that their identifiers have in BiGG, VMH, KEGG or MetaCyc, so a group may be only a fragment of its pathway.

reaction | equation | compartment | EC | gene rule | PMID
BETALDHy: Betaine-aldehyde dehydrogenase | Betaine aldehyde + H2O + NADP+ => Glycine betaine + 2 H+ + NADPH | cytosol | 1.2.1.8 | k141_645_266 | -
CHOLSH: CHOLINE-SULFATASE-RXN | Choline sulfate + H2O => Choline + H+ + Sulfate | cytosol | 3.1.6.6 | - | -
CREAT: Creatinase | Creatine cytosol + H2O => Sarcosine + Urea | cytosol | - | k141_299_99 | -
SARCOX2: Sarcosine oxidase  tetrahydrofolate dependent | O2 + Sarcosine + 5,6,7,8-Tetrahydrofolate => Glycine + Hydrogen peroxide + 5,10-Methylenetetrahydrofolate | cytosol | - | - | -
CRNDH: Carnitine 3 dehydrogenase | L-Carnitine + NAD+ => 3 dehydrocarnitine + H+ + NADH | cytosol | - | - | -
OCOAT4: 3 oxoacid CoA transferase  Succinyl CoA dehydrocarnitine | 3 dehydrocarnitine + Succinyl-CoA => 3 dehydrocarnitine coenzyme A + Succinate | cytosol | - | - | -
GLYBACT1r: Glycine betaine CoA C acetyltransferase | CoA + 3 dehydrocarnitine coenzyme A <=> Acetyl-CoA + Glycine betaine coenzyme A | cytosol | - | - | -
GLYBCOAT: Glycine betaine CoA thioesterase | Glycine betaine coenzyme A + H2O => CoA + Glycine betaine + H+ | cytosol | - | - | -
CRTNIH: Creatinine iminohydrolase | Creatinine + H2O + H+ => N Methylhydantoin + Ammonium | cytosol | - | k141_645_269 | -
NMTHDA: N methylhydantoinase  ATP hydrolysing | ATP + 2 H2O + N Methylhydantoin => N Carbamoylsarcosine + ADP + 2 H+ + Phosphate | cytosol | - | - | -
CARBSARAH: N carbamoylsarcosine amidohydrolase | N Carbamoylsarcosine + H2O + 2 H+ => CO2 + Ammonium + Sarcosine | cytosol | - | k141_811_11 | -
GG15DAPAH: Gamma glutamyl delta amino valeric acid hydrolase | Gamma glutamyl gamma delta Aminovalerate acid + H2O => 5-Aminopentanoate + L-Glutamate | cytosol | - | - | -
GG15DAPS: Gamma glutamyl cadaverine synthase | 1,5-Diaminopentane + ATP + L-Glutamate => ADP + Gamma glutamyl cadaverine synthase + H+ + Phosphate | cytosol | - | k141_794_58 | -
GG15DAPO: Gamma glutamyl cadaverine oxidase | Gamma glutamyl cadaverine synthase + H2O + O2 => Gamma glutamyl delta Aminopentanal + Hydrogen peroxide + Ammonium | cytosol | - | k141_794_14 | -
GG15DAPDxr: Gamma glutamyl delta aminovalerate dehydrogenase | Gamma glutamyl delta Aminopentanal + H2O + NAD+ <=> Gamma glutamyl gamma delta Aminovalerate acid + 2 H+ + NADH | cytosol | - | k141_299_17 | -
GGDAPS: Gamma glutamyl diaminopropane synthase | 1 3 Diaminopropane + ATP + L-Glutamate => ADP + Gamma glutamyl diaminopropane + H+ + Phosphate | cytosol | - | k141_794_58 | -
GGDAPO: Gamma glutamyl diaminopropane oxidase | Gamma glutamyl diaminopropane + H2O + O2 => Gamma glutamyl beta Aminopropion aldehyde + Hydrogen peroxide + Ammonium | cytosol | - | k141_794_14 | -
GGDAPDxr: Gamma glutamyl beta aminopropionate dehydrogenase | Gamma glutamyl beta Aminopropion aldehyde + H2O + NAD+ <=> Gamma glutamyl gamma beta Aminopropionate + 2 H+ + NADH | cytosol | - | k141_299_17 | -
GGDAPAH: Gamma glutamyl beta aminopropionic acid hydrolase | Gamma glutamyl gamma beta Aminopropionate + H2O => Beta-Alanine + L-Glutamate | cytosol | - | - | -
GGSPMDS: Gamma glutamyl spermidine synthase | ATP + L-Glutamate + Spermidine => ADP + Gamma glutamyl spermidine + H+ + Phosphate | cytosol | - | - | -
GGSPMDO: Gamma glutamyl spermidine oxidase | Gamma glutamyl spermidine + H2O + O2 => 1 3 Diaminopropane + Gamma-glutamyl-gamma-butyraldehyde + Hydrogen peroxide | cytosol | - | k141_794_14 | -
GGGABADxr: Gamma glutamyl gamma aminobutyric acid dehydrogenase | Gamma-glutamyl-gamma-butyraldehyde + H2O + NAD+ <=> Gamma-glutamyl-gamma aminobutyric acid + 2 H+ + NADH | cytosol | - | k141_299_17 | -